AGORA2 Ureaplasma urealyticum 4318: Ubiquinone and other terpenoid-quinone biosynthesis
Organism: Ureaplasma urealyticum 4318
5 reactions.

- 2-Octaprenyl-6-methoxyphenol + 2 ATP + 3 Water + Nicotinamide adenine dinucleotide -> 2-Octaprenyl-6-methoxy-1,4-benzoquinol + 2 ADP + 3 proton + Nicotinamide adenine dinucleotide - reduced + 2 hydrogenphosphate in the cytosol. 2-octaprenyl-6-methoxyphenol hydroxylase (anaerobic) (EC 1.14.13.-), no gene assigned.
- 2-Octaprenyl-6-methoxy-1,4-benzoquinol + S-Adenosyl-L-methionine -> 2-Octaprenyl-3-methyl-6-methoxy- 1,4-benzoquinol + S-Adenosyl-L-homocysteine + proton in the cytosol. 2-Octaprenyl-6-methoxy-benzoquinol methylase (EC 2.1.1.201), no gene assigned. MetaNetX MNXR69584.
- 2-Octaprenyl-3-methyl-6-methoxy- 1,4-benzoquinol + 2 ATP + 3 Water + Nicotinamide adenine dinucleotide -> 2-Octaprenyl-3-methyl-5-hydroxy-6-methoxy-1,4-benzoquinol + 2 ADP + 3 proton + Nicotinamide adenine dinucleotide - reduced + 2 hydrogenphosphate in the cytosol. 2-Octaprenyl-3-methyl-6-methoxy-1,4-benzoquinol hydroxylase (anaerobic) (EC 1.14.13.-), no gene assigned. MetaNetX MNXR69587.
- 2-Octaprenyl-3-methyl-5-hydroxy-6-methoxy-1,4-benzoquinol + S-Adenosyl-L-methionine -> S-Adenosyl-L-homocysteine + proton + Ubiquinol-8 in the cytosol. 3-Dimethylubiquinonol 3-methyltransferase (EC 2.1.1.64), no gene assigned. MetaNetX MNXR1632.
- 2-Octaprenylphenol + 2 ATP + 3 Water + Nicotinamide adenine dinucleotide -> 2-Octaprenyl-6-hydroxyphenol + 2 ADP + 3 proton + Nicotinamide adenine dinucleotide - reduced + 2 hydrogenphosphate in the cytosol. 2-Octaprenylphenol hydroxylase (anaerobic), no gene assigned. MetaNetX MNXR3981.